One subsystem of EMBL GEMs unicellular cyanobacterium SU3, a genome-scale metabolic model of unicellular cyanobacterium SU3: 11 reactions and 3 genes.
The model file names no subsystems; reactions are grouped by the subsystem or pathway that their identifiers have in BiGG, VMH, KEGG or MetaCyc, so a group may be only a fragment of its pathway.

1. Murein D,D-carboxypeptidase (murein5p3p) (periplasm), EC 3.4.16.4
   H2O + Two linked disacharide pentapeptide and tripeptide murein units (uncrosslinked, middle of chain) => D-Alanine + Two linked disacharide tetrapeptide and tripeptide murein units (uncrosslinked, middle of chain)  (periplasm)
   Genes: WP_087593377.1

2. Murein polymerizing transglycosylase
   2 Undecaprenyl-diphospho-N-acetylmuramoyl-(N-acetylglucosamine)-L-ala-D-glu-meso-2,6-diaminopimeloyl-D-ala-D-ala [cytosol] => 2 H+ [cytosol] + 2 Undecaprenyl diphosphate [cytosol] + Two linked disacharide pentapeptide murein units (uncrosslinked, middle of chain) [periplasm]
   Genes: WP_087593078.1

3. Murein crosslinking transpeptidase 1A:(A2pm->D-ala) (periplasm)
   Two linked disacharide pentapeptide murein units (uncrosslinked, middle of chain) => D-Alanine + Two disacharide linked murein units, pentapeptide crosslinked tetrapeptide (A2pm->D-ala) (middle of chain)  (periplasm)
   Genes: WP_087593819.1

4. Murein D,D-carboxypeptidase (murein5px4p) (periplasm), EC 3.4.16.4
   H2O + Two disacharide linked murein units, pentapeptide crosslinked tetrapeptide (A2pm->D-ala) (middle of chain) => D-Alanine + Two disacharide linked murein units, tetrapeptide corsslinked tetrapeptide (A2pm->D-ala) (middle of chain)  (periplasm)
   Genes: WP_087593377.1

5. Murein crosslinking transpeptidase 1B:(A2pm->A2pm) (periplasm)
   Two linked disacharide pentapeptide murein units (uncrosslinked, middle of chain) => D-Alanyl-D-alanine + Two disacharide linked murein units, pentapeptide corsslinked tripeptide (A2pm->A2pm) (middle of chain)  (periplasm)
   Genes: WP_087593819.1

6. Murein L,D-carboxypeptidase (murein5px3p) (periplasm), EC 3.4.17.13
   H2O + Two disacharide linked murein units, pentapeptide corsslinked tripeptide (A2pm->A2pm) (middle of chain) => D-Alanyl-D-alanine + Two disacharide linked murein units, tripeptide crosslinked tripeptide (A2pm->A2pm) (middle of chain)  (periplasm)

7. Murein D,D-carboxypeptidase (murein5p5p) (periplasm), EC 3.4.16.4
   H2O + Two linked disacharide pentapeptide murein units (uncrosslinked, middle of chain) => D-Alanine + Two linked disacharide pentapeptide and tetrapeptide murein units (uncrosslinked, middle of chain)  (periplasm)
   Genes: WP_087593377.1

8. Murein D,D-carboxypeptidase (murein5p4p) (periplasm), EC 3.4.16.4
   H2O + Two linked disacharide pentapeptide and tetrapeptide murein units (uncrosslinked, middle of chain) => D-Alanine + Two linked disacharide tetrapeptide murein units (uncrosslinked, middle of chain)  (periplasm)
   Genes: WP_087593377.1

9. Murein polymerizing transglycosylase 2 (three linked units)
   Undecaprenyl-diphospho-N-acetylmuramoyl-(N-acetylglucosamine)-L-ala-D-glu-meso-2,6-diaminopimeloyl-D-ala-D-ala [cytosol] + Two linked disacharide pentapeptide murein units (uncrosslinked, middle of chain) [periplasm] => H+ [cytosol] + Undecaprenyl diphosphate [cytosol] + Three linked disacharide pentapeptide murein units (uncrosslinked, middle of chain) [periplasm]

10. Murein crosslinking transpeptidase 1A:(A2pm->D-ala) (periplasm)
   Three linked disacharide pentapeptide murein units (uncrosslinked, middle of chain) => 2 D-Alanine + Three disacharide linked murein units (pentapeptide crosslinked tetrapeptide (A2pm->D-ala) tetrapeptide corsslinked tetrapeptide (A2pm->D-ala)) (middle of chain)  (periplasm)
   Genes: WP_087593819.1

11. Murein D,D-carboxypeptidase (murein5px4px4p) (periplasm), EC 3.4.16.4
   H2O + Three disacharide linked murein units (pentapeptide crosslinked tetrapeptide (A2pm->D-ala) tetrapeptide corsslinked tetrapeptide (A2pm->D-ala)) (middle of chain) => D-Alanine + Three disacharide linked murein units (tetrapeptide crosslinked tetrapeptide (A2pm->D-ala) & tetrapeptide corsslinked tetrapeptide (A2pm->D-ala)) (middle of chain)  (periplasm)
   Genes: WP_087593377.1

Subsystem: Murein Biosynthesis